C_beijerinckii_13821 (DriesClose/Validation-PaRMMoSaHN): glucosinolate biosynthesis from tyrosine
Organism: an organism or community that the file does not name
7 reactions and 5 genes.

1. L-Cysteine hydrogen-sulfide-lyase (deaminating; pyruvate-forming) (rxn00566_c0), EC 4.4.1.1, 4.2.1.15
   H2O + L-Cysteine → H+ + Pyruvate + NH3 + H2S  (cytosol)
   Genes: EGBHEG_14115 or EGBHEG_16955 or EGBHEG_23870 or EGBHEG_23875 or EGBHEG_25975

2. L-Cystine L-Cysteine-lyase (deaminating) (rxn01735_c0), EC 4.4.1.1, 4.2.1.15
   H2O + L-Cystine ⇌ Pyruvate + NH3 + Thiocysteine  (cytosol)
   Genes: EGBHEG_14115 or EGBHEG_16955 or EGBHEG_23870 or EGBHEG_23875 or EGBHEG_25975

3. Cystathionine L-homocysteine-lyase (deaminating) (rxn00950_c0), EC 4.4.1.13, 4.4.1.6, 4.4.1.8
   H2O + Cystathionine → Pyruvate + NH3 + Homocysteine  (cytosol)
   Genes: EGBHEG_16955 or EGBHEG_23870 or EGBHEG_23875 or EGBHEG_25975

4. Selenocystathionine L-homocysteine-lyase (deaminating) (rxn03379_c0), EC 4.4.1.13, 4.4.1.6, 4.4.1.8
   H2O + Selenocystathionine → Pyruvate + NH3 + Selenohomocysteine  (cytosol)
   Genes: EGBHEG_16955 or EGBHEG_23870 or EGBHEG_23875 or EGBHEG_25975

5. S-Alkyl-L-cysteine alkylthiol-lyase (deaminating) (rxn06282_c0), EC 4.4.1.13, 4.4.1.6, 4.4.1.8
   H2O + H+ + S-Alkyl-L-cysteine → Pyruvate + NH3 + Alkyl thiol  (cytosol)
   Genes: EGBHEG_16955 or EGBHEG_23870 or EGBHEG_23875 or EGBHEG_25975

6. RS-CH2-CH(NH3+)COO- thiol-lyase (deaminating) (rxn06404_c0), EC 4.4.1.13, 4.4.1.6, 4.4.1.8
   H2O + H+ + S-Aryl-L-cysteine → Pyruvate + NH3 + RSH  (cytosol)
   Genes: EGBHEG_16955 or EGBHEG_23870 or EGBHEG_23875 or EGBHEG_25975

7. L-cystathionine L-homocysteine-lyase (deaminating; pyruvate-forming) (rxn15166_c0), EC 4.4.1.13, 4.4.1.6, 4.4.1.8
   H2O + (2R)-2-azaniumyl-4-{[(2R)-2-azaniumyl-2-carboxylatoethyl]sulfanyl}butanoate → Pyruvate + NH3 + Homocysteine  (cytosol)
   Genes: EGBHEG_16955 or EGBHEG_23870 or EGBHEG_23875 or EGBHEG_25975

Genes: EGBHEG_14115, EGBHEG_16955, EGBHEG_23870, EGBHEG_23875, EGBHEG_25975